Folate Biosynthesis in Legionella pneumophila subsp. pneumophila str. Philadelphia 1
Subsystem of Legionella_pneumophila_subsp._pneumophila_str._Philadelphia_1_SEED_model (yw595/SEED), a genome-scale metabolic model of Legionella pneumophila subsp. pneumophila str. Philadelphia 1. It holds 12 reactions and 12 genes.

1. chorismate:L-glutamine aminotransferase, EC 2.6.1.85
   L-Glutamine + Chorismate <=> L-Glutamate + ADC  (cytosol)
   Genes: (peg.1575) or (peg.378) or (peg.563)

2. Tetrahydrofolate:L-glutamate gamma-ligase (ADP-forming), EC 6.3.2.17
   ATP + L-Glutamate + Tetrahydrofolate => ADP + Phosphate + H+ + THF-L-glutamate  (cytosol)
   Genes: peg.123

3. 7,8-dihydropteroate:L-glutamate ligase (ADP-forming), EC 6.3.2.17
   ATP + L-Glutamate + Dihydropteroate => ADP + Phosphate + H+ + Dihydrofolate  (cytosol)
   Genes: peg.123

4. 5,6,7,8-Tetrahydrofolate:NADP+ oxidoreductase, EC 1.5.1.3
   NADP + Tetrahydrofolate <=> NADPH + H+ + Dihydrofolate  (cytosol)
   Genes: (peg.1816) or (peg.2802)

5. Dihydrofolate:NADP+ oxidoreductase, EC 1.5.1.3
   NADP + Dihydrofolate <=> NADPH + H+ + Folate  (cytosol)
   Genes: (peg.1816) or (peg.2802)

6. 4-amino-4-deoxychorismate pyruvate-lyase, EC 4.1.3.38
   ADC => Pyruvate + H+ + ABEE  (cytosol)
   Genes: peg.2245

7. 2-Amino-4-hydroxy-6-hydroxymethyl-7,8-dihydropteridine:4-, EC 2.5.1.15
   ABEE + 6-hydroxymethyl dihydropterin <=> H2O + Dihydropteroate  (cytosol)
   Genes: peg.2736

8. 2-Amino-4-hydroxy-6-hydroxymethyl-7,8-dihydropteridine-, EC 2.5.1.15
   ABEE + 2-Amino-4-hydroxy-6-hydroxymethyl-7-8-dihydropteridinediphosphate => PPi + Dihydropteroate  (cytosol)
   Genes: peg.2736

9. 2-Amino-4-hydroxy-6-(D-erythro-1,2,3-trihydroxypropyl)-7,8-, EC 4.1.2.25
   Dihydroneopterin <=> Glycolaldehyde + 6-hydroxymethyl dihydropterin  (cytosol)
   Genes: peg.865

10. ATP:2-amino-4-hydroxy-6-hydroxymethyl-7,8-dihydropteridine, EC 2.7.6.3
   ATP + 6-hydroxymethyl dihydropterin <=> AMP + 2-Amino-4-hydroxy-6-hydroxymethyl-7-8-dihydropteridinediphosphate  (cytosol)
   Genes: peg.360

11. 5,10-Methylenetetrahydrofolate:glycine hydroxymethyltransferase, EC 2.1.2.1
   H2O + Glycine + 5-10-Methylenetetrahydrofolate <=> L-Serine + Tetrahydrofolate  (cytosol)
   Genes: peg.1307

12. 5,10-methylenetetrahydrofolate:NADP+ oxidoreductase, EC 1.5.1.5
   NADP + 5-10-Methylenetetrahydrofolate <=> NADPH + 5-10-Methenyltetrahydrofolate  (cytosol)
   Genes: peg.1206